One subsystem of Path2Models BMID000000141178, a genome-scale metabolic model of Lactobacillus acidophilus (strain ATCC 700396 / NCK56 / N2 / NCFM): 3 reactions and 1 gene.
The model assigns no subsystems; reactions are grouped by the KEGG pathway of their KEGG reaction, so a group may be only a fragment of its pathway. Arrows are two-way because the pipeline did not curate directions.

1. L-Valine:2-oxoglutarate aminotransferase, EC 2.6.1.42, 2.6.1.6
   3-methyl-2-oxobutanoate + L-glutamate <-> L-valine zwitterion + 2-oxoglutarate  (intracellular)
   Genes: LBA1341
   KEGG R01214

2. L-Isoleucine:2-oxoglutarate aminotransferase, EC 2.6.1.42, 2.6.1.67
   2-oxoglutarate + L-isoleucine zwitterion <-> (S)-3-methyl-2-oxovalerate + L-glutamate  (intracellular)
   Genes: LBA1341
   KEGG R02199

3. L-Leucine:2-oxoglutarate aminotransferase, EC 2.6.1.42, 2.6.1.6, 2.6.1.67
   4-methyl-2-oxopentanoate + L-glutamate <-> L-leucine zwitterion + 2-oxoglutarate  (intracellular)
   Genes: LBA1341
   KEGG R01090

Subsystem: Glucosinolate biosynthesis